filtered-Reactions.tbl (DriesClose/Validation-PaRMMoSaHN): pyruvate fermentation to ethanol III
Organism: an organism or community that the file does not name
19 reactions and 8 genes.

reaction | equation | compartment | EC | gene rule | PMID
Ethanol:NAD+ oxidoreductase | NAD + Ethanol ⇌ H+ + NADH + Acetaldehyde | cytosol | 1.1.1.1 | NOEMGP_11310 or NOEMGP_12045 or NOEMGP_12995 | -
acetaldehyde:NAD+ oxidoreductase (CoA-acetylating) | NAD + CoA + Acetaldehyde ⇌ H+ + NADH + Acetyl-CoA | cytosol | 1.2.1.10 | NOEMGP_11310 or NOEMGP_12045 or NOEMGP_12995 | -
Glycerol:NAD+ oxidoreductase | NAD + Glycerol ⇌ H+ + NADH + D-Glyceraldehyde | cytosol | 1.1.1.1 | NOEMGP_01005 or NOEMGP_01010 or NOEMGP_06640 or NOEMGP_11310 or NOEMGP_12045 or NOEMGP_12995 | -
butanal:NAD+ oxidoreductase (CoA-acylating) | NAD + CoA + Butanal ⇌ H+ + NADH + Butyryl-CoA | cytosol | 1.2.1.57 | NOEMGP_11310 or NOEMGP_12045 or NOEMGP_12995 | -
Retinol:NAD+ oxidoreductase | NAD + Retinol ⇌ H+ + NADH + Retinal | cytosol | 1.1.1.1 | NOEMGP_11310 or NOEMGP_12045 or NOEMGP_12995 | -
Propane-1,3-diol:NAD+ 1-oxidoreductase | H+ + NADH + Propanal ⇌ NAD + Optal | cytosol | 1.1.1.1 | NOEMGP_11310 or NOEMGP_12045 or NOEMGP_12995 or NOEMGP_14250 or NOEMGP_14885 | -
Phenylethylalcohol:NAD+ oxidoreductase | NAD + 2-phenylethanol ⇌ H+ + NADH + alpha-Tolualdehyde | cytosol | 1.1.1.1 | NOEMGP_11310 or NOEMGP_12045 or NOEMGP_12995 | -
4-Hydroxyphenylethanol:NAD+ oxidoreductase | NAD + Tyrosol ⇌ H+ + NADH + 4-Hydroxyphenylacetaldehyde | cytosol | 1.1.1.1 | NOEMGP_11310 or NOEMGP_12045 or NOEMGP_12995 | -
rxn03282 | NAD + 5beta-Cholestane-3alpha,7alpha,26-triol ⇌ H+ + NADH + 3alpha,7alpha-Dihydroxy-5beta-cholestan-26-al | cytosol | 1.1.1.1 | NOEMGP_11310 or NOEMGP_12045 or NOEMGP_12995 | -
3,4-Dihydroxyphenylethyleneglycol:NAD+ oxidoreductase | NAD + 3,4-Dihydroxyphenylethyleneglycol ⇌ H+ + NADH + 3,4-Dihydroxymandelaldehyde | cytosol | 1.1.1.1 | NOEMGP_11310 or NOEMGP_12045 or NOEMGP_12995 | -
3-Methylbutanol:NAD(P) oxidoreductase | NAD + Isoamyl alcohol ⇌ H+ + NADH + 3-Methylbutanal | cytosol | 1.1.1.1 | NOEMGP_11310 or NOEMGP_12045 or NOEMGP_12995 | -
1-hydroxymethylnaphthalene:NAD+ oxidoreductase | NAD + 1-Naphthalenemethanol ⇌ H+ + NADH + 1-Naphthaldehyde | cytosol | 1.1.1.1 | NOEMGP_11310 or NOEMGP_12045 or NOEMGP_12995 | -
(2-naphthyl)methanol:NAD+ oxidoreductase | NAD + (2-Naphthyl)methanol ⇌ H+ + NADH + 2-Naphthaldehyde | cytosol | 1.1.1.1 | NOEMGP_11310 or NOEMGP_12045 or NOEMGP_12995 | -
Trichloroethanol:NAD+ oxidoreductase | H+ + NADH + Chloral hydrate → H2O + NAD + Trichloroethanol | cytosol | 1.1.1.1 | NOEMGP_11310 or NOEMGP_12045 or NOEMGP_12995 | -
alcophosphamide:NAD+ oxidoreductase | H+ + NADH + Aldophosphamide ⇌ NAD + Alcophosphamide | cytosol | 1.1.1.1 | NOEMGP_11310 or NOEMGP_12045 or NOEMGP_12995 | -
2-phenyl-1,3-propanediol monocarbamate:NAD+ oxidoreductase | NAD + 2-Phenyl-1,3-propanediol monocarbamate ⇌ H+ + NADH + 3-Carbamoyl-2-phenylpropionaldehyde | cytosol | 1.1.1.1 | NOEMGP_11310 or NOEMGP_12045 or NOEMGP_12995 | -
4-hydroxy-5-phenyltetrahydro-1,3-oxazin-2-one:NAD+ oxidoreductase | NAD + 4-Hydroxy-5-phenyltetrahydro-1,3-oxazin-2-one ⇌ H+ + NADH + 5-Phenyl-1,3-oxazinane-2,4-dione | cytosol | 1.1.1.1 | NOEMGP_11310 or NOEMGP_12045 or NOEMGP_12995 | -
trans-3-Chloro-2-propene-1-ol:NAD+ oxidoreductase | NAD + trans-3-Chloro-2-propene-1-ol ⇌ H+ + NADH + 3-Chloroallyl aldehyde | cytosol | 1.1.1.1 | NOEMGP_11310 or NOEMGP_12045 or NOEMGP_12995 | -
cis-3-Chloro-2-propene-1-ol:NAD+ oxidoreductase | NAD + cis-3-Chloro-2-propene-1-ol ⇌ H+ + NADH + cis-3-Chloroallyl aldehyde | cytosol | 1.1.1.1 | NOEMGP_11310 or NOEMGP_12045 or NOEMGP_12995 | -